# Cardiolipin Biosynthesis CL(18:1(11Z)/22:5(7Z,10Z,13Z,16Z,19Z)/18:1(9Z)/16:0) (SMP0079005, PW080021)

Organism: Bos taurus
Category: Metabolic

## Steps
1. NADH + Dihydroxyacetone phosphate + Hydrogen Ion => NAD + Glycerol 3-phosphate; catalyst: Glycerol-3-phosphate dehydrogenase [NAD(+)], cytoplasmic (GPD1)
2. Glycerol 3-phosphate + cis-Vaccenoyl-CoA => Coenzyme A + LPA(18:1(11Z)/0:0); catalyst: Dihydroxyacetone phosphate acyltransferase (GNPAT)
3. Clupanodonoyl-CoA + LPA(18:1(11Z)/0:0) => Coenzyme A + PA(18:1(11Z)/22:5(7Z,10Z,13Z,16Z,19Z)); catalyst: 1-acyl-sn-glycerol-3-phosphate acyltransferase delta (AGPAT4)
4. Transport: PA(18:1(11Z)/22:5(7Z,10Z,13Z,16Z,19Z)) [Mitochondrial Outer Membrane] => PA(18:1(11Z)/22:5(7Z,10Z,13Z,16Z,19Z)) [Mitochondrial Inner Membrane]
5. Cytidine triphosphate + PA(18:1(11Z)/22:5(7Z,10Z,13Z,16Z,19Z)) => CDP-DG(18:1(11Z)/22:5(7Z,10Z,13Z,16Z,19Z)) + Pyrophosphate; catalyst: Phosphatidate cytidylyltransferase 2 (CDS2); EC 2.7.7.41
6. CDP-DG(18:1(11Z)/22:5(7Z,10Z,13Z,16Z,19Z)) + Glycerol 3-phosphate => Cytidine monophosphate + PGP(18:1(11Z)/22:5(7Z,10Z,13Z,16Z,19Z)); catalyst: CDP-diacylglycerol--glycerol-3-phosphate 3-phosphatidyltransferase, mitochondrial (PGS1); EC 2.7.8.5
7. Water + PGP(18:1(11Z)/22:5(7Z,10Z,13Z,16Z,19Z)) => Phosphate + PG(18:1(11Z)/22:5(7Z,10Z,13Z,16Z,19Z)); catalyst: Protein tyrosine phosphatase, mitochondrial 1 (PTPMT1)
8. CDP-DG(18:1(9Z)/16:0) + PG(18:1(11Z)/22:5(7Z,10Z,13Z,16Z,19Z)) => Cytidine monophosphate + CL(18:1(11Z)/22:5(7Z,10Z,13Z,16Z,19Z)/18:1(9Z)/16:0); catalyst: CRLS1 protein (CRLS1)

## Linked pathways
Glycolysis via Dihydroxyacetone phosphate

## Proteins
Glycerol-3-phosphate dehydrogenase [NAD(+)], cytoplasmic (GPD1, Q5EA88); Phosphatidate cytidylyltransferase 2 (CDS2, A0JNC1); Dihydroxyacetone phosphate acyltransferase (GNPAT, A4IF87); CDP-diacylglycerol--glycerol-3-phosphate 3-phosphatidyltransferase, mitochondrial (PGS1, Q2KJ28); CRLS1 protein (CRLS1, A5PJS7); Protein tyrosine phosphatase, mitochondrial 1 (PTPMT1, Q2NKZ7); 1-acyl-sn-glycerol-3-phosphate acyltransferase delta (AGPAT4, Q5E9R2)

## Metabolites
CDP-DG(18:1(11Z)/22:5(7Z,10Z,13Z,16Z,19Z)); CDP-DG(18:1(9Z)/16:0); CL(18:1(11Z)/22:5(7Z,10Z,13Z,16Z,19Z)/18:1(9Z)/16:0); Clupanodonoyl-CoA; Coenzyme A; Cytidine monophosphate; Cytidine triphosphate; Dihydroxyacetone phosphate; Glycerol 3-phosphate; Hydrogen Ion; LPA(18:1(11Z)/0:0); NAD; NADH; PA(18:1(11Z)/22:5(7Z,10Z,13Z,16Z,19Z)); PG(18:1(11Z)/22:5(7Z,10Z,13Z,16Z,19Z)); PGP(18:1(11Z)/22:5(7Z,10Z,13Z,16Z,19Z)); Phosphate; Pyrophosphate; Water; cis-Vaccenoyl-CoA

## Description
Cardiolipin (CL) is an important component of the inner mitochondrial membrane where it constitutes about 20% of the total lipid composition. It is essential for the optimal function of numerous enzymes that are involved in mitochondrial energy metabolism. (Wikipedia) Cardiolipin biosynthesis occurs mainly in the mitochondria, but there also exists an alternative synthesis route for CDP-diacylglycerol that takes place in the endoplasmic reticulum. This second route may supplement this pathway. All membrane-localized enzymes are coloured dark green in the image. First, dihydroxyacetone phosphate (or glycerone phosphate) from glycolysis is used by the cytosolic enzyme glycerol-3-phosphate dehydrogenase [NAD(+)] to synthesize sn-glycerol 3-phosphate. Second, the mitochondrial outer membrane enzyme glycerol-3-phosphate acyltransferase esterifies an acyl-group to the sn-1 position of sn-glycerol 3-phosphate to form 1-acyl-sn-glycerol 3-phosphate (lysophosphatidic acid or LPA). Third, the enzyme 1-acyl-sn-glycerol-3-phosphate acyltransferase converts LPA into phosphatidic acid (PA or 1,2-diacyl-sn-glycerol 3-phosphate) by esterifying an acyl-group to the sn-2 position of the glycerol backbone. PA is then transferred to the inner mitochondrial membrane to continue cardiolipin synthesis. Fourth, magnesium-dependent phosphatidate cytidylyltransferase catalyzes the conversion of PA into CDP-diacylglycerol. Fifth, CDP-diacylglycerol--glycerol-3-phosphate 3-phosphatidyltransferase synthesizes phosphatidylglycerophosphate (PGP). Sixth, phosphatidylglycerophosphatase and protein-tyrosine phosphatase dephosphorylates PGP to form phosphatidylglycerol (PG). Last, cardiolipin synthase catalyzes the synthesis of cardiolipin by transferring a phosphatidyl group from a second CDP-diacylglycerol to PG. It requires a divalent metal cation cofactor.